Alanine, aspartate and glutamate metabolism in Ligilactobacillus salivarius
Subsystem of Lactobacillus salivarius strain KLA001 (Tjmoutinho/Lactobacillus), a genome-scale metabolic model of Ligilactobacillus salivarius. It holds 11 reactions and 15 genes.
The model file names no subsystems; reactions are grouped by the subsystem or pathway that their identifiers have in BiGG, VMH, KEGG or MetaCyc, so a group may be only a fragment of its pathway.

1. Succinate-semialdehyde:NADP+ oxidoreductase (rxn00509_c), EC 1.2.1.16, 1.2.1.79
   H2O + NADP + 4-Oxobutanoate -> NADPH + Succinate + 2 H+  (cytosol)
   Genes: 1624__SBML_DOTfSBML_DOT__peg_._1811

2. N-Acetyl-L-aspartate amidohydrolase (rxn00345_c), EC 3.5.1.15
   H2O + N-Acetyl-L-aspartate <-> Acetate + L-Aspartate  (cytosol)
   Genes: 1624__SBML_DOTfSBML_DOT__peg_._1071

3. L-Aspartate:ammonia ligase (AMP-forming) (rxn00340_c), EC 6.3.1.1, 6.3.5.4
   ATP + NH3 + L-Aspartate -> PPi + AMP + 2 H+ + L-Asparagine  (cytosol)
   Genes: 1624__SBML_DOTfSBML_DOT__peg_._1611

4. L-Asparagine amidohydrolase (rxn00342_c), EC 3.5.1.1, 3.5.1.38
   H2O + L-Asparagine -> NH3 + L-Aspartate  (cytosol)
   Genes: 1624__SBML_DOTfSBML_DOT__peg_._460 or 1624__SBML_DOTfSBML_DOT__peg_._826

5. L-Aspartate:2-oxoglutarate aminotransferase (rxn00260_c), EC 2.6.1.1
   2-Oxoglutarate + L-Aspartate <-> L-Glutamate + Oxaloacetate  (cytosol)
   Genes: 1624__SBML_DOTfSBML_DOT__peg_._148 or 1624__SBML_DOTfSBML_DOT__peg_._1684 or 1624__SBML_DOTfSBML_DOT__peg_._186

6. L-Glutamate:ammonia ligase (ADP-forming) (rxn00187_c), EC 6.3.1.2
   ATP + NH3 + L-Glutamate -> ADP + Phosphate + L-Glutamine + H+  (cytosol)
   Genes: 1624__SBML_DOTfSBML_DOT__peg_._67

7. L-Glutamate:NADP+ oxidoreductase (deaminating) (rxn00184_c), EC 1.4.1.3, 1.4.1.4
   H2O + NADP + L-Glutamate <-> NADPH + NH3 + 2-Oxoglutarate + H+  (cytosol)
   Genes: 1624__SBML_DOTfSBML_DOT__peg_._1812

8. L-Citrulline:L-aspartate ligase (AMP-forming) (rxn01434_c), EC 6.3.4.5
   ATP + L-Aspartate + Citrulline <-> PPi + AMP + 2 H+ + L-Argininosuccinate  (cytosol)
   Genes: 1624__SBML_DOTfSBML_DOT__peg_._143 or 1624__SBML_DOTfSBML_DOT__peg_._1747

9. 2-(Nomega-L-arginino)succinate arginine-lyase (fumarate-forming) (rxn00802_c), EC 4.3.2.1
   L-Argininosuccinate <-> L-Arginine + Fumarate  (cytosol)
   Genes: 1624__SBML_DOTfSBML_DOT__peg_._144 or 1624__SBML_DOTfSBML_DOT__peg_._1748

10. Succinate-semialdehyde:NAD+ oxidoreductase (rxn00508_c), EC 1.2.1.16, 1.2.1.24
   H2O + NAD + 4-Oxobutanoate -> NADH + Succinate + 2 H+  (cytosol)
   Genes: 1624__SBML_DOTfSBML_DOT__peg_._1811

11. Carbon-dioxide:ammonia ligase (ADP-forming,carbamate-phosphorylating) (rxn00113_c), EC 6.3.4.16, 6.3.4.16-
   H2O + 2 ATP + CO2 + NH3 <-> 2 ADP + Phosphate + 3 H+ + Carbamoylphosphate  (cytosol)
   Genes: 1624__SBML_DOTfSBML_DOT__peg_._1756